Pathway: Lipoic acid metabolism - Rickettsia massiliae AZT80
KEGG pathway rmi00785
Organism: Rickettsia massiliae AZT80 (Prokaryotes > Bacteria > Alphaproteobacteria > Rickettsia)
Derived from the reference map by orthology, which does not show that the pathway is active here.
Class: Metabolism > Metabolism of cofactors and vitamins

Pyruvate oxidation, pyruvate => acetyl-CoA (module M00307, complete in this genome)
(1) Pyruvate + Thiamin diphosphate => 2-(alpha-Hydroxyethyl)thiamine diphosphate. Pyruvate + Thiamin diphosphate <=> 2-(alpha-Hydroxyethyl)thiamine diphosphate + CO2 (R00014, EC 1.2.4.1). Catalysed by pyruvate dehydrogenase E1 component subunit alpha: RMB_06410; pyruvate dehydrogenase E1 component subunit beta: RMB_06405.
(2) 2-(alpha-Hydroxyethyl)thiamine diphosphate + Enzyme N6-(lipoyl)lysine <=> [Dihydrolipoyllysine-residue acetyltransferase] S-acetyldihydrolipoyllysine + Thiamin diphosphate (R03270, EC 1.2.4.1). Catalysed by pyruvate dehydrogenase E1 component subunit alpha: RMB_06410; pyruvate dehydrogenase E1 component subunit beta: RMB_06405.
(3) [Dihydrolipoyllysine-residue acetyltransferase] S-acetyldihydrolipoyllysine => Acetyl-CoA + Enzyme N6-(dihydrolipoyl)lysine. Acetyl-CoA + Enzyme N6-(dihydrolipoyl)lysine <=> CoA + [Dihydrolipoyllysine-residue acetyltransferase] S-acetyldihydrolipoyllysine (R02569, EC 2.3.1.12). Catalysed by pyruvate dehydrogenase E2 component (dihydrolipoyllysine-residue acetyltransferase): RMB_04515.
Alternative to steps 1-3: Pyruvate => Acetyl-CoA. Pyruvate + CoA + NAD+ <=> Acetyl-CoA + CO2 + NADH + H+ (R00209, EC 1.2.1.104). Catalysed by pyruvate dehydrogenase E1 component subunit alpha: RMB_06410; pyruvate dehydrogenase E1 component subunit beta: RMB_06405; dihydrolipoyl dehydrogenase: RMB_04265, RMB_01725; pyruvate dehydrogenase E2 component (dihydrolipoyllysine-residue acetyltransferase): RMB_04515.
(4) Enzyme N6-(dihydrolipoyl)lysine <=> Enzyme N6-(lipoyl)lysine. Enzyme N6-(dihydrolipoyl)lysine + NAD+ <=> Enzyme N6-(lipoyl)lysine + NADH + H+ (R07618, EC 1.8.1.4). Catalysed by dihydrolipoyl dehydrogenase: RMB_04265, RMB_01725.

Lipoic acid biosynthesis, plants and bacteria, octanoyl-ACP => dihydrolipoyl-E2/H (module M00881, complete in this genome)
(1) Octanoyl-[acp] => [Lipoyl-carrier protein E2]-N6-octanoyl-L-lysine. Octanoyl-[acp] + Lipoyl-carrier protein E2 <=> [Lipoyl-carrier protein E2]-N6-octanoyl-L-lysine + Acyl-carrier protein (R12427, EC 2.3.1.181). Catalysed by lipoyl(octanoyl) transferase: RMB_07125.
(2) [Lipoyl-carrier protein E2]-N6-octanoyl-L-lysine => Enzyme N6-(dihydrolipoyl)lysine. [Lipoyl-carrier protein E2]-N6-octanoyl-L-lysine + [Fe-S] cluster scaffold protein carrying a [4Fe-4S]2+ cluster + 2 S-Adenosyl-L-methionine + 2 Reduced [2Fe-2S] ferredoxin + 8 H+ <=> Enzyme N6-(dihydrolipoyl)lysine + [Fe-S] cluster scaffold protein + 2 Hydrogen sulfide + 4 Fe2+ + 2 L-Methionine + 2 5'-Deoxyadenosine + 2 Oxidized [2Fe-2S] ferredoxin (R12423, EC 2.8.1.8). Catalysed by lipoyl synthase: RMB_02175.
(3) From the substrate of step 1: Octanoyl-[acp] => [Glycine cleavage system H]-N6-octanoyl-L-lysine. Octanoyl-[acp] + Glycine cleavage system H <=> [Glycine cleavage system H]-N6-octanoyl-L-lysine + Acyl-carrier protein (R12428, EC 2.3.1.181). Catalysed by lipoyl(octanoyl) transferase: RMB_07125.
(4) [Glycine cleavage system H]-N6-octanoyl-L-lysine => Dihydrolipoylprotein. [Glycine cleavage system H]-N6-octanoyl-L-lysine + [Fe-S] cluster scaffold protein carrying a [4Fe-4S]2+ cluster + 2 S-Adenosyl-L-methionine + 2 Reduced [2Fe-2S] ferredoxin + 8 H+ <=> Dihydrolipoylprotein + [Fe-S] cluster scaffold protein + 2 Hydrogen sulfide + 4 Fe2+ + 2 L-Methionine + 2 5'-Deoxyadenosine + 2 Oxidized [2Fe-2S] ferredoxin (R12424, EC 2.8.1.8). Catalysed by lipoyl synthase: RMB_02175.

Further reactions
Dihydrolipoylprotein <=> Lipoylprotein. Dihydrolipoylprotein + NAD+ <=> Lipoylprotein + NADH + H+ (R03815, EC 1.8.1.4). Catalysed by dihydrolipoyl dehydrogenase: RMB_04265, RMB_01725.
2-Oxoglutarate + Thiamin diphosphate => 3-Carboxy-1-hydroxypropyl-ThPP. 2-Oxoglutarate + Thiamin diphosphate <=> 3-Carboxy-1-hydroxypropyl-ThPP + CO2 (R00621, EC 1.2.4.2). Catalysed by 2-oxoglutarate dehydrogenase E1 component: sucA (RMB_01310).
3-Carboxy-1-hydroxypropyl-ThPP + Enzyme N6-(lipoyl)lysine <=> [Dihydrolipoyllysine-residue succinyltransferase] S-succinyldihydrolipoyllysine + Thiamin diphosphate (R03316, EC 1.2.4.2). Catalysed by 2-oxoglutarate dehydrogenase E1 component: sucA.
[Dihydrolipoyllysine-residue succinyltransferase] S-glutaryldihydrolipoyllysine => Enzyme N6-(dihydrolipoyl)lysine + Glutaryl-CoA. Glutaryl-CoA + Enzyme N6-(dihydrolipoyl)lysine <=> CoA + [Dihydrolipoyllysine-residue succinyltransferase] S-glutaryldihydrolipoyllysine (R02571, EC 2.3.1.61). Catalysed by 2-oxoglutarate dehydrogenase E2 component (dihydrolipoamide succinyltransferase): RMB_01305.
[Dihydrolipoyllysine-residue succinyltransferase] S-succinyldihydrolipoyllysine => Succinyl-CoA + Enzyme N6-(dihydrolipoyl)lysine. Succinyl-CoA + Enzyme N6-(dihydrolipoyl)lysine <=> CoA + [Dihydrolipoyllysine-residue succinyltransferase] S-succinyldihydrolipoyllysine (R02570, EC 2.3.1.61). Catalysed by 2-oxoglutarate dehydrogenase E2 component (dihydrolipoamide succinyltransferase): RMB_01305.

Modules complete in this genome
Pyruvate oxidation, pyruvate => acetyl-CoA (M00307)
Lipoic acid biosynthesis, plants and bacteria, octanoyl-ACP => dihydrolipoyl-E2/H (M00881)
